EMBL GEMs Prevotella maculosa DSM 19339 JCM 15638: Fatty acid activation
Organism: Prevotella maculosa DSM 19339 JCM 15638
3 reactions and 2 genes.
The model file names no subsystems; reactions are grouped by the subsystem or pathway that their identifiers have in BiGG, VMH, KEGG or MetaCyc, so a group may be only a fragment of its pathway.

1. Fatty acid  CoA ligase  hexadecanoate (FACOAL160), EC 6.2.1.3
   ATP + Coenzyme A + Hexadecanoate (n-C16:0) -> AMP + Palmitoyl-CoA (n-C16:0CoA) + Diphosphate  (cytosol)
   Genes: WP_019967673.1 or WP_019968239.1

2. Fatty acid  CoA ligase  hexadecenoate (FACOAL161)
   ATP + Coenzyme A + Hexadecenoate (n-C16:1) -> AMP + Hexadecenoyl-CoA (n-C16:1CoA) + Diphosphate  (cytosol)
   Genes: WP_019968239.1

3. Fatty acid  CoA ligase  octadecenoate (FACOAL181)
   ATP + Coenzyme A + Octadecenoate (n-C18:1) -> AMP + Octadecenoyl-CoA (n-C18:1CoA) + Diphosphate  (cytosol)
   Genes: WP_019968239.1